# Chloroalkane and chloroalkene degradation - Klebsiella pneumoniae subsp. pneumoniae KPNIH24
KEGG pathway kph00625
Organism: Klebsiella pneumoniae subsp. pneumoniae KPNIH24 (Prokaryotes > Bacteria > Enterobacteria > Klebsiella)
Projected from a reference pathway through KEGG orthologs, so not all of it need apply to this organism.
Class: Metabolism > Xenobiotics biodegradation and metabolism

Reactions
  trans-3-Chloro-2-propene-1-ol => trans-3-Chloroallyl aldehyde. trans-3-Chloro-2-propene-1-ol + NAD+ <=> trans-3-Chloroallyl aldehyde + NADH + H+ (R05233, EC 1.1.1.1). Catalysed by alcohol dehydrogenase: KPNIH24_00305; S-(hydroxymethyl)glutathione dehydrogenase / alcohol dehydrogenase: KPNIH24_13775; acetaldehyde dehydrogenase / alcohol dehydrogenase: KPNIH24_12525; alcohol dehydrogenase, propanol-preferring: adhP (KPNIH24_14290).
  cis-3-Chloro-2-propene-1-ol => cis-3-Chloroallyl aldehyde. cis-3-Chloro-2-propene-1-ol + NAD+ <=> cis-3-Chloroallyl aldehyde + NADH + H+ (R05234, EC 1.1.1.1). Catalysed by alcohol dehydrogenase: KPNIH24_00305; S-(hydroxymethyl)glutathione dehydrogenase / alcohol dehydrogenase: KPNIH24_13775; acetaldehyde dehydrogenase / alcohol dehydrogenase: KPNIH24_12525; alcohol dehydrogenase, propanol-preferring: adhP.
